Fatty Acid Degradation in Propionibacterium namnetense NTS 31307302
Subsystem of EMBL GEMs Propionibacterium namnetense NTS 31307302, a genome-scale metabolic model of Propionibacterium namnetense NTS 31307302. It holds 3 reactions and 2 genes.
The model file names no subsystems; reactions are grouped by the subsystem or pathway that their identifiers have in BiGG, VMH, KEGG or MetaCyc, so a group may be only a fragment of its pathway.

- Crotonoyl-CoA + H+ + NADH → Butanoyl-CoA + NAD+ in the cytosol. Acyl-CoA dehydrogenase (butanoyl-CoA) (EC 1.3.99.2), encoded by WP_063811789.1.
- H+ + Trans-Hex-2-enoyl-CoA + NADH → Hexanoyl-CoA (n-C6:0CoA) + NAD+ in the cytosol. Acyl-CoA dehydrogenase (hexanoyl-CoA) (EC 1.3.1.44), encoded by WP_063811789.1.
- ATP + CoA + Tetradecanoate (n-C14:0) → AMP + Diphosphate + Tetradecanoyl-CoA (n-C14:0CoA) in the cytosol. Fatty acid  CoA ligase  tetradecanoate, encoded by WP_063811518.1.

Genes: WP_063811789.1, WP_063811518.1